Pathway: Biosynthesis of various antibiotics - Bacillus subtilis XF-1
KEGG pathway bsx00998
Organism: Bacillus subtilis XF-1 (Prokaryotes > Bacteria > Bacilli > Bacillus)
Derived from the reference map by orthology, which does not show that the pathway is active here.
Class: Metabolism > Biosynthesis of other secondary metabolites

[Bacilysin biosynthesis, prephenate => bacilysin (module M00787, complete in this genome)]
1. Prephenate => 3-[(4R)-4-Hydroxycyclohexa-1,5-dien-1-yl]-2-oxopropanoate. Prephenate <=> 3-[(4R)-4-Hydroxycyclohexa-1,5-dien-1-yl]-2-oxopropanoate + CO2 (R10934, EC 4.1.1.100). Catalysed by prephenate decarboxylase: bacA (C663_3679).
2. 3-[(4R)-4-Hydroxycyclohexa-1,5-dien-1-yl]-2-oxopropanoate <=> 3-[(1E,4R)-4-Hydroxycyclohex-2-en-1-ylidene]-2-oxopropanoate (R11065, EC 5.3.3.19). Catalysed by 3-[(4R)-4-hydroxycyclohexa-1,5-dien-1-yl]-2-oxopropanoate isomerase: bacB (C663_3678).
3. 3-[(1E,4R)-4-Hydroxycyclohex-2-en-1-ylidene]-2-oxopropanoate => (3E)-3-[(1R,5R,6S)-5-Hydroxy-7-oxabicyclo[4.1.0]heptan-2-ylidene]-2-oxopropanoate. Reaction R11066. No gene is listed for this step.
4. (3E)-3-[(1R,5R,6S)-5-Hydroxy-7-oxabicyclo[4.1.0]heptan-2-ylidene]-2-oxopropanoate => 3-[(1R,2S,5R,6S)-5-Hydroxy-7-oxabicyclo[4.1.0]heptan-2-yl]-2-oxopropanoate. (3E)-3-[(1R,5R,6S)-5-Hydroxy-7-oxabicyclo[4.1.0]heptan-2-ylidene]-2-oxopropanoate + NADH + H+ <=> 3-[(1R,2S,5R,6S)-5-Hydroxy-7-oxabicyclo[4.1.0]heptan-2-yl]-2-oxopropanoate + NAD+ (R11067). Catalysed by bacilysin biosynthesis oxidoreductase BacG: ywfH (C663_3673).
5. 3-[(1R,2S,5R,6S)-5-Hydroxy-7-oxabicyclo[4.1.0]heptan-2-yl]-2-oxopropanoate => L-Dihydroanticapsin. 3-[(1R,2S,5R,6S)-5-Hydroxy-7-oxabicyclo[4.1.0]heptan-2-yl]-2-oxopropanoate + L-Phenylalanine <=> L-Dihydroanticapsin + Phenylpyruvate (R11068). Catalysed by bacilysin biosynthesis transaminase BacF: ywfG (C663_3674).
6. L-Dihydroanticapsin => L-Anticapsin. L-Dihydroanticapsin + NAD+ <=> L-Anticapsin + NADH + H+ (R10917, EC 1.1.1.385). Catalysed by dihydroanticapsin dehydrogenase: bacC (C663_3677).
7. L-Anticapsin => Bacilysin. L-Anticapsin + L-Alanine + ATP <=> Bacilysin + Orthophosphate + ADP (R11064, EC 6.3.2.49). Catalysed by L-alanine-L-anticapsin ligase: bacD (C663_3676).

[Kanosamine biosynthesis, glucose-6P => kanosamine (module M00877, complete in this genome)]
1. D-Glucose 6-phosphate => 3-Dehydro-D-glucose 6-phosphate. D-Glucose 6-phosphate + NAD+ <=> 3-Dehydro-D-glucose 6-phosphate + NADH + H+ (R10519, EC 1.1.1.361). Catalysed by glucose-6-phosphate 3-dehydrogenase: C663_1077.
2. 3-Dehydro-D-glucose 6-phosphate => Kanosamine 6-phosphate. Kanosamine 6-phosphate + 2-Oxoglutarate <=> 3-Dehydro-D-glucose 6-phosphate + L-Glutamate (R10698, EC 2.6.1.104). Catalysed by 3-dehydro-glucose-6-phosphate---glutamate transaminase: ntdA (C663_1079).
3. Kanosamine 6-phosphate => Kanosamine. Kanosamine 6-phosphate + H2O <=> Kanosamine + Orthophosphate (R10547, EC 3.1.3.92). Catalysed by kanosamine-6-phosphate phosphatase: C663_1078.

[Further reactions]
* Anthraniloyl-CoA => 2-Methylquinolin-4-ol. Anthraniloyl-CoA + 2 Malonyl-CoA <=> 2-Methylquinolin-4-ol + 3 CO2 + 3 CoA (R12049, EC 2.3.1.-). Catalysed by acyl carrier protein: acpA (C663_1636).

[Compounds on the reference map, across all species]
ATP; Pyruvate; Acetyl-CoA; L-Glutamate; 2-Oxoglutarate; Oxaloacetate; L-Aspartate; FMN; L-Arginine; L-Serine; Phosphoenolpyruvate; L-Ornithine; L-Tyrosine; Malonyl-CoA; D-Fructose 6-phosphate; Nitrite; D-Glucose 6-phosphate; Anthranilate; Isopentenyl diphosphate; 3-Phospho-D-glycerate; Chorismate; Prephenate; D-Erythrose 4-phosphate; Geranylgeranyl diphosphate; L-Aspartate 4-semialdehyde; trans,trans-Farnesyl diphosphate; O-Acetyl-L-serine; O-Phospho-L-serine; 3-(4-Hydroxyphenyl)pyruvate; Puromycin; Pentalenene; Anthraniloyl-CoA; 3-Phosphonopyruvate; Phosphonoacetaldehyde; L-2,3-Diaminopropanoate; N(omega)-Hydroxyarginine; 2-Hydroxyethylphosphonate; (S)-2-Hydroxypropylphosphonate; Fosfomycin; 3'-Keto-3'-deoxy-ATP; 3'-Keto-3'-deoxy-AMP; 3'-Amino-3'-deoxy-AMP; N6,N6,O-Tridemethylpuromycin-5'-phosphate; N-Acetyl-N6,N6,O-tridemethylpuromycin-5'-phosphate; N-Acetyl-N6,O-didemethylpuromycin-5'-phosphate; N-Acetyl-O-demethylpuromycin-5'-phosphate; N-Acetyl-O-demethylpuromycin; N-Acetylpuromycin; Hydroxyurea; Cycloserine; Fumagillin; Aurachin D; 3-Amino-4-hydroxybenzoate; Kanosamine; Kanosamine 6-phosphate; Terpentetriene; Terpentedienyl diphosphate; Pentalen-13-al; Pentalenolactone F; Pentalenolactone D; 1-Deoxy-11-oxopentalenate; Neopentalenolactone D; 1-Deoxy-11beta-hydroxypentalenate; 1-Deoxypentalenate; Pentalenate; Pentalenolactone; O-Ureido-L-serine; O-Ureido-D-serine; 3-Dehydro-D-glucose 6-phosphate; L-Dihydroanticapsin; L-Anticapsin; Bacilysin; 3-[(4R)-4-Hydroxycyclohexa-1,5-dien-1-yl]-2-oxopropanoate; N3-Fumaroyl-L-2,3-diaminopropanoate; Dapdiamide A; Dapdiamide B; Dapdiamide C; 3-{[(2E)-4-Amino-4-oxobut-2-enoyl]amino}-L-alanine; 3-[(1E,4R)-4-Hydroxycyclohex-2-en-1-ylidene]-2-oxopropanoate; (3E)-3-[(1R,5R,6S)-5-Hydroxy-7-oxabicyclo[4.1.0]heptan-2-ylidene]-2-oxopropanoate; 3-[(1R,2S,5R,6S)-5-Hydroxy-7-oxabicyclo[4.1.0]heptan-2-yl]-2-oxopropanoate; Terpentecin; Aurachin B; 4-Hydroxy-2-methyl-3-oxo-4-[(2E,6E)-farnesyl]-3,4-dihydroquinoline 1-oxide; Aurachin C; N-[(2S)-2-Amino-2-carboxyethyl]-L-glutamate; 8-Amino-8-demethylriboflavin; Roseoflavin; 8-Demethyl-8-(methylamino)riboflavin; 8-Demethyl-8-formylriboflavin 5'-phosphate; 8-Carboxy-8-demethylriboflavin 5'-phosphate; 8-Amino-8-demethylriboflavin 5'-phosphate; 2-Methylquinolin-4-ol; Aurachin B epoxide; Aurachin A; Cytidine 5'-{[hydroxy(2-hydroxyethyl)phosphonoyl]phosphate}; Cytidine 5'-({hydroxy[(S)-2-hydroxypropyl]phosphonoyl}phosphate); (2S)-2-Nitrobutanedioate; Cremeomycin; 3-Amino-2-hydroxy-4-methoxybenzoate; 3-Amino-2,4-dihydroxybenzoate; (+)-exo-beta-Bergamotene; Fumagillol; 5-Dehydrofumagillol; 5-Dehydro-6-demethoxyfumagillol; 5-Dehydro-6-demethoxy-6-hydroxyfumagillol; Prefumagillin; Dodecapentaenoyl-[acyl-carrier protein]

[Modules complete in this genome]
* Kanosamine biosynthesis, glucose-6P => kanosamine (M00877)
* Bacilysin biosynthesis, prephenate => bacilysin (M00787)

[Related pathways]
* Glycolysis / Gluconeogenesis; Citrate cycle (TCA cycle); Pentose phosphate pathway; Arginine biosynthesis; Alanine, aspartate and glutamate metabolism; Glycine, serine and threonine metabolism; Phenylalanine, tyrosine and tryptophan biosynthesis; Terpenoid backbone biosynthesis
